bin79.mdl (vicru93/Community-scale-metabolic-modelling-in-AD), a genome-scale metabolic model of an organism or community that the file does not name: subsystems with one or two reactions
The model file names no subsystems; reactions are grouped by the subsystem or pathway that their identifiers have in BiGG, VMH, KEGG or MetaCyc, so a group may be only a fragment of its pathway.

- H2O + gly-asp-L <=> Glycine + L-Aspartate in the cytosol. aminopeptidase (EC 3.4.13.18), encoded by (bin79.fa_assembly.RAST.CDS.1196 and bin79.fa_assembly.RAST.CDS.1196_mRNA) or (bin79.fa_assembly.RAST.CDS.861_mRNA and bin79.fa_assembly.RAST.CDS.861).
- H2O + gly-glu-L <=> L-Glutamate + Glycine in the cytosol. methionyl aminopeptidase, encoded by (bin79.fa_assembly.RAST.CDS.1196 and bin79.fa_assembly.RAST.CDS.1196_mRNA) or (bin79.fa_assembly.RAST.CDS.861_mRNA and bin79.fa_assembly.RAST.CDS.861).
Subsystem: Amino Acid Metabolism

- UTP + Glucose-1-phosphate => PPi + UDP-glucose in the cytosol. UTP:alpha-D-glucose-1-phosphate uridylyltransferase (EC 2.7.7.9), encoded by bin79.fa_assembly.RAST.CDS.1630 and bin79.fa_assembly.RAST.CDS.1630_mRNA.
- H2O + 2 NAD + UDP-glucose <=> 2 NADH + 3 H+ + UDPglucuronate in the cytosol. UDP-glucose:NAD+ 6-oxidoreductase (EC 1.1.1.22), encoded by bin79.fa_assembly.RAST.CDS.321_mRNA and bin79.fa_assembly.RAST.CDS.321.
Subsystem: Pentose and glucuronate interconversions

- D-Arabinose5-phosphate <=> D-Ribulose5-phosphate in the cytosol. D-arabinose-5-phosphate aldose-ketose-isomerase (EC 5.3.1.13), encoded by bin79.fa_assembly.RAST.CDS.1638_mRNA and bin79.fa_assembly.RAST.CDS.1638.
Subsystem: superpathway of (Kdo)2-lipid A biosynthesis

- H2S2O3 + O-Acetyl-L-serine + trdrd => Acetate + H+ + Sulfite + L-Cysteine + trdox in the cytosol. O3-acetyl-L-serine:thiosulfate 2-amino-2-carboxyethyltransferase (reducing, L-cysteine-forming) (EC 2.5.1.47, 2.5.1.49), encoded by bin79.fa_assembly.RAST.CDS.749_mRNA and bin79.fa_assembly.RAST.CDS.749.
- H2O + Adenosine 3-5-bisphosphate => Phosphate + AMP in the cytosol. Adenosine 3',5'-bisphosphate 3'-phosphohydrolase (EC 3.1.3.7), no gene assigned.
Subsystem: Cysteine Metabolism

- NAD + Glycerol <=> NADH + H+ + Glycerone in the cytosol. glycerol:NAD+ 2-oxidoreductase (EC 1.1.1.6), encoded by bin79.fa_assembly.RAST.CDS.1376 and bin79.fa_assembly.RAST.CDS.1376_mRNA.
- NAD + Glycerol <=> NADH + H+ + D-Glyceraldehyde in the cytosol. Glycerol:NAD+ oxidoreductase (EC 1.1.1.72, 1.1.1.1, 1.1.1.-, 1.1.1.21), encoded by bin79.fa_assembly.RAST.CDS.1649_mRNA and bin79.fa_assembly.RAST.CDS.616 and bin79.fa_assembly.RAST.CDS.616_mRNA and bin79.fa_assembly.RAST.CDS.1649.
Subsystem: Glycerolipid metabolism

- ATP + Acetate <=> ADP + Acetylphosphate in the cytosol. ATP:acetate phosphotransferase (EC 2.7.2.1, 2.7.2.15), encoded by bin79.fa_assembly.RAST.CDS.696_mRNA and bin79.fa_assembly.RAST.CDS.1154 and bin79.fa_assembly.RAST.CDS.696 and bin79.fa_assembly.RAST.CDS.1154_mRNA.
- Phosphate + Acetyl-CoA <=> CoA + Acetylphosphate in the cytosol. acetyl-CoA:phosphate acetyltransferase (EC 2.3.1.8), encoded by bin79.fa_assembly.RAST.CDS.1541_mRNA and bin79.fa_assembly.RAST.CDS.1541.
Subsystem: Taurine and hypotaurine metabolism

- H2O + ATP + Selenomethionine => Phosphate + PPi + H+ + Se-Adenosylselenomethionine in the cytosol. ATP:L-selenomethione S-adenosyltransferase (EC 2.5.1.6), encoded by bin79.fa_assembly.RAST.CDS.804_mRNA and bin79.fa_assembly.RAST.CDS.804.
Subsystem: Selenoamino acid metabolism

- UDP-N-acetyl-D-mannosamine + Undecaprenyl diphospho N-acetyl-glucosamine <=> UDP + N-Acetyl-beta-D-mannosaminyl-1,4-N-acetyl-D- glucosaminyldiphosphoundecaprenol in the cytosol. UDP-N-acetyl-D-mannosamine:N-acetyl-beta-D-glucosaminyldiphosphoundecaprenol beta-1,4-N-acetylmannosaminyltransferase (EC 2.4.1.187), encoded by bin79.fa_assembly.RAST.CDS.1804_mRNA and bin79.fa_assembly.RAST.CDS.1804.
Subsystem: poly(ribitol phosphate) wall teichoic acid biosynthesis I (B. subtilis)

- Pyruvate + L-Aspartate4-semialdehyde => 2 H2O + H+ + Dihydrodipicolinate in the cytosol. L-Aspartate-4-semialdehyde hydro-lyase (adding pyruvate and cyclizing) (EC 4.2.1.52), encoded by bin79.fa_assembly.RAST.CDS.715 and bin79.fa_assembly.RAST.CDS.715_mRNA.
Subsystem: L-lysine biosynthesis I

- Sedoheptulose 1,7-bisphosphate <=> Glycerone-phosphate + D-Erythrose4-phosphate in the cytosol. Sedoheptulose 1,7-bisphosphate D-glyceraldehyde-3-phosphate-lyase (EC 4.1.2.-, 4.1.2.13), encoded by bin79.fa_assembly.RAST.CDS.1678 and bin79.fa_assembly.RAST.CDS.1678_mRNA.
- D-fructose-6-phosphate + Glyceraldehyde3-phosphate <=> D-Xylulose5-phosphate + D-Erythrose4-phosphate in the cytosol. D-Fructose 6-phosphate:D-glyceraldehyde-3-phosphate glycolaldehyde transferase (EC 2.2.1.1), encoded by bin79.fa_assembly.RAST.CDS.1593_mRNA and bin79.fa_assembly.RAST.CDS.1593.
Subsystem: Carbon fixation in photosynthetic organisms

- ATP + NH3 + Undecaprenyl-diphospho-N-acetylmuramoyl-(N-acetylglucosamine)-L-alanyl-D-glutamyl-L-lysyl-D-alanyl-D-alanine => ADP + Phosphate + H+ + Undecaprenyl-diphospho-N-acetylmuramoyl-(N-acetylglucosamine)-L-alanyl-D-glutaminyl-L-lysyl-D-alanyl-D-alanine in the cytosol. Undecaprenyl-diphospho-N-acetylmuramoyl-(N-acetylglucosamine)- (EC 6.3.1.2), encoded by bin79.fa_assembly.RAST.CDS.759 and bin79.fa_assembly.RAST.CDS.759_mRNA.
Subsystem: Peptidoglycan Metabolism

- H2O + Benzamide => NH3 + Benzoate in the cytosol. Acylamide aminohydrolase (EC 3.5.1.4), encoded by bin79.fa_assembly.RAST.CDS.1346_mRNA and bin79.fa_assembly.RAST.CDS.1346.
Subsystem: Aminobenzoate degradation

- H+ + dATP + GMP <=> GDP + dADP in the cytosol. guanylate kinase (GMP:dATP), encoded by bin79.fa_assembly.RAST.CDS.1658 and bin79.fa_assembly.RAST.CDS.1658_mRNA.
Subsystem: Purine and Pyrimidine Biosynthesis

- ATP + Lipoate => PPi + Lipoyl-AMP in the cytosol. ATP:lipoate adenylyltransferase (EC 2.7.7.63), encoded by bin79.fa_assembly.RAST.CDS.438_mRNA and bin79.fa_assembly.RAST.CDS.438.
- ATP + (R)-Lipoic acid => PPi + Lipoyl-AMP in the cytosol. ATP:lipoate adenylyltransferase (EC 2.7.7.63), encoded by bin79.fa_assembly.RAST.CDS.438_mRNA and bin79.fa_assembly.RAST.CDS.438.
Subsystem: Lipoic acid metabolism

- ATP + BIOT => PPi + Biotinyl-5-AMP in the cytosol. Biotin:CoA ligase (AMP-forming) (EC 6.3.4.11, 6.3.4.9, 6.3.4.10, 6.2.1.11, 6.3.4.15), encoded by bin79.fa_assembly.RAST.CDS.36.
- Biotinyl-5-AMP + Apo-[carboxylase] <=> AMP + H+ + Holo-[carboxylase] in the cytosol. Biotinyl-5'-AMP:apo-[carboxylase] ligase (AMP-forming) (EC 6.3.4.9, 6.3.4.10, 6.3.4.11, 6.3.4.15), encoded by bin79.fa_assembly.RAST.CDS.36.
Subsystem: Biotin metabolism

- NADH [cytosol] + 4.5 H+ [cytosol] + Ubiquinone-8 [cytosol] => NAD [cytosol] + 3.5 H+ [extracellular space] + Ubiquinol-8 [cytosol]. NADH dehydrogenase (ubiquinone-8 & 3.5 protons) (EC 1.6.5.3), encoded by bin79.fa_assembly.RAST.CDS.1616_mRNA and bin79.fa_assembly.RAST.CDS.1616 and bin79.fa_assembly.RAST.CDS.1615_mRNA and bin79.fa_assembly.RAST.CDS.1615.
Subsystem: Oxidoreduction of electron transfer metabolites

- Isopentenyldiphosphate + Farnesyldiphosphate => PPi + H+ + trans,trans,cis-Geranylgeranyl diphosphate in the cytosol. Farnesyl diphosphate:Isopentenyl diphosphate farnesyl cistransferase (EC 2.5.1.-), encoded by bin79.fa_assembly.RAST.CDS.1287 and bin79.fa_assembly.RAST.CDS.1287_mRNA.
Subsystem: rubber biosynthesis

- ADP-L-glycero-D-manno-heptose + heptosyl-kdo2-lipidA <=> ADP + heptosyl-heptosyl-kdo2-lipidA in the cytosol. heptosyltransferase II (LPS core synthesis) (EC 2.-.-.-), encoded by (bin79.fa_assembly.RAST.CDS.1294 and bin79.fa_assembly.RAST.CDS.1294_mRNA) or bin79.fa_assembly.RAST.CDS.1294.
Subsystem: Lipid A-core biosynthesis (E. coli K-12)

- NADH + H+ + (2E)-Hexadecenoyl-CoA => NAD + Palmitoyl-CoA in the cytosol. acyl-CoA dehydrogenase (hexadecanoyl-CoA), encoded by bin79.fa_assembly.RAST.CDS.361 and bin79.fa_assembly.RAST.CDS.361_mRNA.
Subsystem: Lipids

- Phosphoenolpyruvate + Glycerone <=> Pyruvate + Glycerone-phosphate in the cytosol. Phosphoenolpyruvate:glycerone phosphotransferase (EC 2.7.1.121), encoded by bin79.fa_assembly.RAST.CDS.794 and bin79.fa_assembly.RAST.CDS.794_mRNA.
Subsystem: glycerol degradation V

- ATP + CoA + hexadecenoate => PPi + AMP + Hexadecenoyl-CoA in the cytosol. fatty-acid--CoA ligase (hexadecenoate), peroxisomal, encoded by bin79.fa_assembly.RAST.CDS.335_mRNA and bin79.fa_assembly.RAST.CDS.1038_mRNA and bin79.fa_assembly.RAST.CDS.1038 and bin79.fa_assembly.RAST.CDS.335.
- ATP + CoA + octadecenoate => PPi + AMP + Octadecenoyl-CoA in the cytosol. fatty-acid--CoA ligase (octadecenoate), encoded by bin79.fa_assembly.RAST.CDS.335_mRNA and bin79.fa_assembly.RAST.CDS.1038_mRNA and bin79.fa_assembly.RAST.CDS.1038 and bin79.fa_assembly.RAST.CDS.335.
Subsystem: Fatty acid activation

- H2O + GSH => L-Glutamate + Cys-Gly in the cytosol. glutathione gamma-glutamylaminopeptidase (EC 2.3.2.2, 3.4.19.13), no gene assigned.
- H2O + Cys-Gly <=> Glycine + L-Cysteine in the cytosol. L-cysteinylglycine dipeptidase (EC 3.4.13.18, 3.4.11.23, 3.4.11.1, 3.4.13.-, 3.4.11.2), encoded by (bin79.fa_assembly.RAST.CDS.861_mRNA and bin79.fa_assembly.RAST.CDS.861) or (bin79.fa_assembly.RAST.CDS.306_mRNA and bin79.fa_assembly.RAST.CDS.306).
Subsystem: Glutathione metabolism

- L-Alanine <=> D-Alanine in the cytosol. alanine racemase (EC 5.1.1.1), encoded by bin79.fa_assembly.RAST.CDS.960 and bin79.fa_assembly.RAST.CDS.960_mRNA.
- ATP + 2 D-Alanine => ADP + Phosphate + H+ + Ala-Ala in the cytosol. D-AlanineD-Alanine ligase (ADP-forming) (EC 6.3.2.4), encoded by bin79.fa_assembly.RAST.CDS.972 and bin79.fa_assembly.RAST.CDS.972_mRNA.
Subsystem: D-Alanine metabolism

- 3-phosphoadenylylsulfate + trdrd => Adenosine 3-5-bisphosphate + H+ + Sulfite + trdox in the cytosol. adenosine 3',5'-bisphosphate,sulfite:oxidized-thioredoxin oxidoreductase (3'-phosphoadenosine-5'-phosphosulfate -forming) (EC 1.8.4.8), encoded by bin79.fa_assembly.RAST.CDS.1011.
Subsystem: Sulfur metabolism

- UDP-N-acetylglucosamine + Undecaprenylphosphate <=> UMP + Undecaprenyl diphospho N-acetyl-glucosamine in the cytosol. UDP-N-acetyl-D-glucosamine:undecaprenyl-phosphate N-acetyl-D-glucosamine phosphotransferase (EC 2.7.8.33), encoded by bin79.fa_assembly.RAST.CDS.1523 and bin79.fa_assembly.RAST.CDS.631 and bin79.fa_assembly.RAST.CDS.1523_mRNA and bin79.fa_assembly.RAST.CDS.631_mRNA.
Subsystem: enterobacterial common antigen biosynthesis

- NADP + H2 => NADPH + H+ in the cytosol. hydrogen:NADP+ oxidoreductase (EC 1.12.1.3), encoded by bin79.fa_assembly.RAST.CDS.1618 and bin79.fa_assembly.RAST.CDS.1618_mRNA.
Subsystem: hydrogen oxidation III (anaerobic, NADP)

- NADH + H+ + (2E)-Hexenoyl-CoA => NAD + Hexanoyl-CoA in the cytosol. trans-2-hexenoyl-CoA  reductase (NAD+) (EC 1.3.1.44), encoded by bin79.fa_assembly.RAST.CDS.361 and bin79.fa_assembly.RAST.CDS.361_mRNA.
Subsystem: pyruvate fermentation to hexanol (engineered)

- L-Aspartate + H+ => CO2 + beta-Alanine in the cytosol. L-aspartate 1-carboxy-lyase (beta-alanine-forming) (EC 4.1.1.15, 4.1.1.11), encoded by bin79.fa_assembly.RAST.CDS.1393 and bin79.fa_assembly.RAST.CDS.1393_mRNA.
- ATP + beta-Alanine + Pantoate => PPi + AMP + 2 H+ + PAN in the cytosol. (R)-Pantoate:beta-alanine ligase (AMP-forming) (EC 6.3.2.1), encoded by bin79.fa_assembly.RAST.CDS.1394 and bin79.fa_assembly.RAST.CDS.1394_mRNA.
Subsystem: beta-Alanine metabolism

- ATP + CoA + ocdca => PPi + AMP + H+ + strcoa in the cytosol. acyl-coenzyme A ligase (EC 6.2.1.3), encoded by bin79.fa_assembly.RAST.CDS.335_mRNA and bin79.fa_assembly.RAST.CDS.1038_mRNA and bin79.fa_assembly.RAST.CDS.1038 and bin79.fa_assembly.RAST.CDS.335.
- ATP + CoA + Myristic acid => PPi + AMP + H+ + Myristoyl-CoA in the cytosol. acyl-coenzyme A ligase (EC 6.2.1.3), encoded by bin79.fa_assembly.RAST.CDS.335_mRNA and bin79.fa_assembly.RAST.CDS.1038_mRNA and bin79.fa_assembly.RAST.CDS.1038 and bin79.fa_assembly.RAST.CDS.335.
Subsystem: long-chain fatty acid activation

- H2O + Acrylamide => NH3 + Acrylate in the cytosol. AMID5 (EC 3.5.1.4), encoded by bin79.fa_assembly.RAST.CDS.1346_mRNA and bin79.fa_assembly.RAST.CDS.1346.
Subsystem: Styrene degradation

- AMP + Triphosphate <=> ADP + PPi in the cytosol. adenylate kinase (Inorganic triphosphate), encoded by bin79.fa_assembly.RAST.CDS.379 and bin79.fa_assembly.RAST.CDS.379_mRNA.
Subsystem: Nucleotide Metabolism

- H2O + Acetamide => NH3 + Acetate in the cytosol. Acetamide amidohydrolase (EC 3.5.1.4), encoded by bin79.fa_assembly.RAST.CDS.1346_mRNA and bin79.fa_assembly.RAST.CDS.1346.
Subsystem: Other Amino Acid Metabolism

- ATP + Decanoate + ACP => PPi + AMP + H+ + Decanoyl-ACP in the cytosol. acyl-[acyl-carrier-protein] synthetase  (n-C10:0) (EC 6.2.1.20), encoded by bin79.fa_assembly.RAST.CDS.217 or (bin79.fa_assembly.RAST.CDS.217 and bin79.fa_assembly.RAST.CDS.511 and bin79.fa_assembly.RAST.CDS.511_mRNA).
Subsystem: 9-decynoate biosynthesis

- H2O2 + trdrd => 2 H2O + trdox in the cytosol. hydrogen peroxide reductase (thioredoxin) (EC 1.11.1.-), encoded by bin79.fa_assembly.RAST.CDS.460_mRNA and bin79.fa_assembly.RAST.CDS.460.
Subsystem: Cofactor and Prosthetic Group Metabolism

- ATP + Sedoheptulose7-phosphate => ADP + H+ + Sedoheptulose 1,7-bisphosphate in the cytosol. ATP:Sedoheptulose 7-phosphate 1-phosphotransferase (EC 2.7.1.11), encoded by bin79.fa_assembly.RAST.CDS.1602_mRNA and bin79.fa_assembly.RAST.CDS.1602.
Subsystem: sedoheptulose bisphosphate bypass

- H2O + TTP => PPi + 2 H+ + dTMP in the cytosol. Nucleoside triphosphate pyrophosphorylase (dttp) (EC 3.6.1.-), encoded by bin79.fa_assembly.RAST.CDS.1141_mRNA and bin79.fa_assembly.RAST.CDS.1141.
- H2O + ATP + H+ => NH3 + ITP in the cytosol. ATP aminohydrolase (EC 3.5.4.18), no gene assigned.
Subsystem: Nucleotide Salvage Pathway

- L-Serine + H+ + Palmitoyl-CoA => CoA + CO2 + 3-Dehydrosphinganine in the cytosol. Palmitoyl-CoA:L-serine C-palmitoyltransferase (decarboxylating) (EC 2.3.1.50), encoded by bin79.fa_assembly.RAST.CDS.1047_mRNA and bin79.fa_assembly.RAST.CDS.1047.
Subsystem: Sphingolipid metabolism

- ATP + C-terminal Gly-Gly residue => PPi + Adenylated-ThiS-Proteins in the cytosol. ATP:[ThiS] adenylyltransferase (EC 2.7.7.73), encoded by bin79.fa_assembly.RAST.CDS.1477 and bin79.fa_assembly.RAST.CDS.1477_mRNA.
Subsystem: thiazole biosynthesis II (aerobic bacteria)

- NAD + CoA + Pyruvate <=> NADH + CO2 + Acetyl-CoA in the cytosol. pyruvate:NAD+ 2-oxidoreductase (CoA-acetylating) (EC 2.3.1.12, 1.2.4.1, 1.2.1.-, 1.8.1.4), encoded by bin79.fa_assembly.RAST.CDS.1415 and bin79.fa_assembly.RAST.CDS.1415_mRNA and bin79.fa_assembly.RAST.CDS.797_mRNA and bin79.fa_assembly.RAST.CDS.797.
Subsystem: pyruvate fermentation to acetate and lactate I

- H2O + H+ + 5-Methylthioadenosine <=> NH3 + 5'-Deoxy-5'-methylthioinosine in the cytosol. S-methyl-5'-thioadenosine amidohydrolase (EC 3.5.4.31), encoded by bin79.fa_assembly.RAST.CDS.1874 or bin79.fa_assembly.RAST.CDS.1874.
Subsystem: S-methyl-5'-thioadenosine degradation III

- 2 H+ + 4-Amino-2-methyl-5-diphosphomethylpyrimidine + (2R,5Z)-4-methyl-5-[2-(phosphonatooxy)ethylidene]-2,5-dihydro-1,3-thiazole-2-carboxylate => CO2 + PPi + Thiamine phosphate in the cytosol. thiamin phosphate synthase (EC 2.5.1.3), encoded by bin79.fa_assembly.RAST.CDS.965_mRNA and bin79.fa_assembly.RAST.CDS.965.
Subsystem: thiamine diphosphate biosynthesis I (E. coli)

- FADH2 + (4E,6E,8E,10E,12E,14E,16E,18E,20E)-2,6,10,15,19,23-hexamethyltetracosa-2,4,6,8,10,12,14,16,18,20,22-undecaene => FAD + 4,4'-Diaponeurosporene in the cytosol. 4,4'-diapophytoene:FAD oxidoreductase (EC 1.3.8.2), encoded by bin79.fa_assembly.RAST.CDS.1579.
Subsystem: Carotenoid biosynthesis

- H2O + 1-Hydroxy-2-methyl-2-butenyl 4-diphosphate + Oxidized-flavodoxins <=> 2 H+ + 2-C-methyl-D-erythritol2-4-cyclodiphosphate + Reduced-flavodoxins in the cytosol. [c0] (EC 1.17.7.3), encoded by bin79.fa_assembly.RAST.CDS.846 and bin79.fa_assembly.RAST.CDS.846_mRNA.
Subsystem: methylerythritol phosphate pathway I

- H2O + Glyceraldehyde3-phosphate + 2 Oxidizedferredoxin => 3 H+ + 3-Phosphoglycerate + 2 Reducedferredoxin in the cytosol. glyceraldehyde-3-phosphate dehydrogenase (ferredoxin) (EC 1.2.7.6), encoded by bin79.fa_assembly.RAST.CDS.357_mRNA and bin79.fa_assembly.RAST.CDS.357.
Subsystem: glycolysis V (Pyrococcus)

- NADP + Red-Thioredoxin <=> NADPH + H+ + Ox-Thioredoxin in the cytosol. NADPH-thioredoxin reductase (EC 1.8.1.9), encoded by bin79.fa_assembly.RAST.CDS.1445_mRNA and bin79.fa_assembly.RAST.CDS.1767 and bin79.fa_assembly.RAST.CDS.1445 and bin79.fa_assembly.RAST.CDS.1767_mRNA.
Subsystem: thioredoxin pathway

- Phosphate + Maltotetraose <=> Glucose-1-phosphate + Amylotriose in the cytosol. maltodextrin phosphorylase (EC 2.4.1.1), encoded by bin79.fa_assembly.RAST.CDS.1933_mRNA and bin79.fa_assembly.RAST.CDS.1933.
Subsystem: glycogen degradation I

- L-Cysteine + Sulfur-Carrier-Proteins-ThiI => L-Alanine + C15812 in the cytosol. cysteine:[ThiI sulfur-carrier protein]-L-cysteine sulfurtransferase desulfurase, encoded by bin79.fa_assembly.RAST.CDS.834_mRNA and bin79.fa_assembly.RAST.CDS.834.
Subsystem: thiazole component of thiamine diphosphate biosynthesis I

- H2O [extracellular space] <=> H2O [cytosol]. H2Ot5, no gene assigned.
Subsystem: Transport, Peroxisomal

- H+ + L-2-Amino-acetoacetate => CO2 + Aminoacetone in the cytosol. L-2-amino-3-oxobutanoate decarboxylation (spontaneous), no gene assigned.
Subsystem: aminopropanol phosphate biosynthesis II

- H2O2 + 2-Oxo-6-aminocaproate => H2O + CO2 + 5-Aminopentanoate in the cytosol. RXN-8243, no gene assigned.
Subsystem: L-lysine degradation VII

- NAD + 2-Isopropylmalate => NADH + CO2 + 4MOP in the cytosol. 3-isopropylmalate dehydrogenase, no gene assigned.
Subsystem: Valine, leucine, and isoleucine metabolism

- all-trans-Hexaprenyl diphosphate + Isopentenyldiphosphate => PPi + H+ + all-trans-Heptaprenyl diphosphate in the cytosol. trans-hexaprenyltranstransferase (EC 2.5.1.30, 2.5.1.-), no gene assigned.
Subsystem: Teichoic acid biosynthesis

- Glycerol-3-phosphate + strcoa => CoA + 1-octadecanoyl-sn-glycerol 3-phosphate in the cytosol. acyl-CoA:sn-glycerol-3-phosphate 1-O-acyltransferase (EC 2.3.1.15), no gene assigned.
Subsystem: superpathway of phospholipid biosynthesis I (bacteria)

- Fumarate + 2-Demethylmenaquinol 8 => Succinate + 2-Demethylmenaquinone 8 in the cytosol. fumarate reductase (EC 1.3.99.1), no gene assigned.
Subsystem: Citric Acid Cycle

- Succinate + Acetoacetyl-CoA => Succinyl-CoA + Acetoacetate in the cytosol. succinyl-CoA:acetoacetate CoA-transferase (EC 2.8.3.5), no gene assigned.
Subsystem: Synthesis and degradation of ketone bodies